# Cardiolipin Biosynthesis CL(i-12:0/14:0/i-17:0/a-21:0) (SMP0231200)

Organism: Homo sapiens
Category: Metabolite Pathway / Metabolic

## Summary
Cardiolipin (CL) is an important component of the inner mitochondrial membrane where it constitutes about 20% of the total lipid composition. It is essential for the optimal function of numerous enzymes that are involved in mitochondrial energy metabolism (Wikipedia). Cardiolipin biosynthesis occurs mainly in the mitochondria, but there also exists an alternative synthesis route for CDP-diacylglycerol that takes place in the endoplasmic reticulum. This second route may supplement this pathway. All membrane-localized enzymes are coloured dark green in the image. First, dihydroxyacetone phosphate (or glycerone phosphate) from glycolysis is used by the cytosolic enzyme glycerol-3-phosphate dehydrogenase [NAD(+)] to synthesize sn-glycerol 3-phosphate. Second, the mitochondrial outer membrane enzyme glycerol-3-phosphate acyltransferase esterifies an acyl-group to the sn-1 position of sn-glycerol 3-phosphate to form 1-acyl-sn-glycerol 3-phosphate (lysophosphatidic acid or LPA). Third, the enzyme 1-acyl-sn-glycerol-3-phosphate acyltransferase converts LPA into phosphatidic acid (PA or 1,2-diacyl-sn-glycerol 3-phosphate) by esterifying an acyl-group to the sn-2 position of the glycerol backbone. PA is then transferred to the inner mitochondrial membrane to continue cardiolipin synthesis. Fourth, magnesium-dependent phosphatidate cytidylyltransferase catalyzes the conversion of PA into CDP-diacylglycerol. Fifth, CDP-diacylglycerol--glycerol-3-phosphate 3-phosphatidyltransferase synthesizes phosphatidylglycerophosphate (PGP). Sixth, phosphatidylglycerophosphatase and protein-tyrosine phosphatase dephosphorylates PGP to form phosphatidylglycerol (PG). Last, cardiolipin synthase catalyzes the synthesis of cardiolipin by transferring a phosphatidyl group from a second CDP-diacylglycerol to PG. It requires a divalent metal cation cofactor.

## Reactions among these elements
1. Dihydroxyacetone phosphate + NADH => Glycerol 3-phosphate + NAD; catalyst: Glycerol-3-phosphate dehydrogenase [NAD(+)], cytoplasmic (GPD1)
2. Isododecanoyl-CoA + Glycerol 3-phosphate => Coenzyme A + LysoPA(i-12:0/0:0); catalyst: Glycerol-3-phosphate acyltransferase (GPAM)

## Proteins
Glycerol-3-phosphate dehydrogenase [NAD(+)], cytoplasmic (GPD1, P21695); 1-Acyl-sn-glycerol-3-phosphate acyltransferase epsilon (AGPAT5, Q9NUQ2); Phosphatidate cytidylyltransferase 2 (CDS2, O95674); CDP-diacylglycerol--glycerol-3-phosphate 3-phosphatidyltransferase, mitochondrial (PGS1, Q32NB8); Phosphatidylglycerophosphatase and protein-tyrosine phosphatase 1 (PTPMT1, Q8WUK0); Cardiolipin synthase (CRLS1, Q9UJA2)

## Metabolites
CDP-DG(i-17:0/a-21:0); Cytidine monophosphate; Cytidine triphosphate; Dihydroxyacetone phosphate; Glycerol 3-phosphate; Isododecanoyl-CoA; LysoPA(i-12:0/0:0); NAD; NADH; PG(16:0/16:0); Tetradecanoyl-CoA 

## References
PMID 16678169, PMID 21173190, PMID 22409430, PMID 16460752, PMID 24549054, PMID 7772607, PMID 14702039, PMID 17974005